# Inositol phosphate metabolism - Leptolyngbya sp. PCC 7376
KEGG pathway lep00562
Organism: Leptolyngbya sp. PCC 7376 (Prokaryotes > Bacteria > Cyanobacteriota > Picosynechococcus)
Projected from a reference pathway through KEGG orthologs, so not all of it need apply to this organism.
Class: Metabolism > Carbohydrate metabolism

## Reactions
  1D-myo-Inositol 3-phosphate => myo-Inositol. 1D-myo-Inositol 3-phosphate + H2O <=> myo-Inositol + Orthophosphate (R01187, EC 3.1.3.25). Catalysed by myo-inositol-1(or 4)-monophosphatase: Lepto7376_3343, Lepto7376_3840, Lepto7376_1261, Lepto7376_3375.
  Inositol 1-phosphate => myo-Inositol. Inositol 1-phosphate + H2O <=> myo-Inositol + Orthophosphate (R01185, EC 3.1.3.25). Catalysed by myo-inositol-1(or 4)-monophosphatase: Lepto7376_3343, Lepto7376_3840, Lepto7376_1261, Lepto7376_3375.
  Glycerone phosphate => D-Glyceraldehyde 3-phosphate. D-Glyceraldehyde 3-phosphate <=> Glycerone phosphate (R01015, EC 5.3.1.1). Catalysed by triosephosphate isomerase (TIM): Lepto7376_3370.
  myo-Inositol 4-phosphate => myo-Inositol. myo-Inositol 4-phosphate + H2O <=> myo-Inositol + Orthophosphate (R01186, EC 3.1.3.25). Catalysed by myo-inositol-1(or 4)-monophosphatase: Lepto7376_3343, Lepto7376_3840, Lepto7376_1261, Lepto7376_3375.
